Propanoate metabolism in Escherichia coli 3431
Subsystem of AGORA2 Escherichia coli 3431, a genome-scale metabolic model of Escherichia coli 3431, version 2.01. It holds 17 reactions and 32 genes.

reaction | equation | compartment | EC | gene rule | PMID
2HBO: 2-Hydroxybutyrate:NAD+ Oxidoreductase | 2-Hydroxybutyrate + Nicotinamide adenine dinucleotide <-> 2-Oxobutanoate + proton + Nicotinamide adenine dinucleotide - reduced | cytosol | 1.1.1.27 | EC3431_RS17065 | -
OBTFL: 2-Oxobutanoate formate lyase | 2-Oxobutanoate + Coenzyme A -> Formate + Propanoyl-CoA | cytosol | 2.3.1.54 | (EC3431_RS13730 or EC3431_RS22550 or EC3431_RS11505 or EC3431_RS28750) or EC3431_RS11505 | -
MCITS: 2-Methylcitrate Synthase | Water + Oxaloacetate + Propanoyl-CoA -> 2-methylcitrate(3-) + Coenzyme A + proton | cytosol | 2.3.3.5 | (WP_001285927.1 or EC3431_RS08690) or EC3431_RS13420 | -
MCITD: 2-methylcitrate dehydratase | 2-methylcitrate(3-) -> (Z)-but-2-ene-1,2,3-tricarboxylate + Water | cytosol | 4.2.1.79 | EC3431_RS08695 or WP_001275859.1 | -
MICITD: 2-methylisocitrate dehydratase | (Z)-but-2-ene-1,2,3-tricarboxylate + Water -> (2S,3R)-3-hydroxybutane-1,2,3-tricarboxylate | cytosol | 4.2.1.99 | - | -
MCITL2: methylisocitrate lyase | (2S,3R)-3-hydroxybutane-1,2,3-tricarboxylate <-> Pyruvate + Succinate | cytosol | 4.1.3.30 | WP_000052206.1 or EC3431_RS08685 | -
MALCOAPYRCT: Malonyl CoA pyruvate carboxytransferase | Malonyl-CoA + Pyruvate <-> Acetyl-CoA + Oxaloacetate | cytosol | - | WP_000013053.1 or EC3431_RS12190 | -
PYRCT: S 2 Methyl 3 oxopropanoyl CoA pyruvate carboxyltransferase | (S)-methylmalonyl-CoA(5-) + Pyruvate <-> Oxaloacetate + Propanoyl-CoA | cytosol | - | WP_000013053.1 or EC3431_RS12190 | -
PPCOACAT: Propanoyl-CoA:acetyl-CoA C-acyltransferase | choloyl-CoA(4-) + Propanoyl-CoA <-> 3alpha,7alpha,12alpha-trihydroxy-24-oxo-5beta-cholestan-26-oyl-CoA(4-) + Coenzyme A | cytosol | - | WP_001335915.1 or EC3431_RS08925 | -
PTA2: Phosphate acetyltransferase | hydrogenphosphate + Propanoyl-CoA -> Coenzyme A + Propanoyl phosphate | cytosol | 2.3.1.8 | WP_000086722.1 or EC3431_RS04725 | -
PPAKr: Propionate kinase | ADP + Propanoyl phosphate <-> ATP + Propionate | cytosol | 2.7.2.1 | (EC3431_RS04730 or EC3431_RS11500 or WP_000095707.1) or (EC3431_RS11500 or WP_001295545.1) or (WP_001295545.1 or EC3431_RS11500) | -
ACCOAL: Acetate Coenzyme A Ligase (ADP-Forming) | ATP + Coenzyme A + Propionate -> ADP + hydrogenphosphate + Propanoyl-CoA | cytosol | 6.2.1.13 | (EC3431_RS13150 or WP_000078239.1) and EC3431_RS08700 | -
ACS2: Acetyl Coenzyme A Synthase (Propionate) | ATP + Coenzyme A + Propionate -> AMP + Propanoyl-CoA + Diphosphate | cytosol | 6.2.1.17 | EC3431_RS08700 | -
3HPPD: 3-Hydroxypropionate Dehydrogenase | 3-hydroxypropionate + Nicotinamide adenine dinucleotide <-> proton + 3-oxopropanoate + Nicotinamide adenine dinucleotide - reduced | cytosol | 1.1.1.59 | EC3431_RS21220 | -
MMSAD5: 3-Oxopropanoate:NADP+ oxidoreductase (decarboxylating, CoA-acetylating) | Coenzyme A + 3-oxopropanoate + Nicotinamide adenine dinucleotide phosphate <-> proton + Malonyl-CoA + Nicotinamide adenine dinucleotide phosphate - reduced | cytosol | - | WP_000799956.1 or EC3431_RS00790 | -
AACOAT: Acetoacetyl Coenzyme A:Acetate Coa-Transferase | Acetoacetate + ATP + Coenzyme A -> Acetoacetyl-CoA + AMP + Diphosphate | cytosol | 6.2.1.16 | (WP_001295492.1 or EC3431_RS0124890) and unknown gene | -
MMM2r: Methylmalonyl-CoA mutase | Succinyl-CoA <-> (R)-methylmalonyl-CoA(5-) | cytosol | 5.4.99.2 | WP_000073223.1 or EC3431_RS01565 | -

Genes: EC3431_RS17065, EC3431_RS21220, WP_001295492.1, EC3431_RS0124890, EC3431_RS13150, WP_000078239.1, EC3431_RS08700, WP_000013053.1, EC3431_RS12190, EC3431_RS08695, WP_001275859.1, WP_000052206.1, EC3431_RS08685, WP_001285927.1, EC3431_RS08690, EC3431_RS13420, WP_000073223.1, EC3431_RS01565, WP_000799956.1, EC3431_RS00790, EC3431_RS13730, EC3431_RS22550, EC3431_RS11505, EC3431_RS28750, EC3431_RS04730, EC3431_RS11500, WP_000095707.1, WP_001295545.1, WP_001335915.1, EC3431_RS08925, WP_000086722.1, EC3431_RS04725